Threonine and Homoserine Biosynthesis in Thermotoga maritima MSB8
Subsystem of Thermotoga_maritima_MSB8_SEED_model (yw595/SEED), a genome-scale metabolic model of Thermotoga maritima MSB8. It holds 4 reactions and 4 genes.

1. ATP:L-aspartate 4-phosphotransferase (rxn00337), EC 2.7.2.4
   ATP + L-Aspartate + H+ ⇌ ADP + 4-Phospho-L-aspartate  (cytosol)
   Genes: (peg.1502) or (peg.541)

2. L-Aspartate-4-semialdehyde:NADP+ oxidoreductase (phosphorylating) (rxn01643), EC 1.2.1.11
   NADPH + 4-Phospho-L-aspartate → NADP + Phosphate + L-Aspartate4-semialdehyde  (cytosol)
   Genes: peg.1507

3. L-Homoserine:NAD+ oxidoreductase (rxn01301), EC 1.1.1.3
   NAD + L-Homoserine ⇌ NADH + H+ + L-Aspartate4-semialdehyde  (cytosol)
   Genes: peg.541

4. O-Phospho-L-homoserine phospho-lyase (adding water) (rxn01069), EC 4.2.99.2
   H2O + O-Phospho-L-homoserine → Phosphate + H+ + L-Threonine  (cytosol)
   Genes: peg.540

Genes: peg.1502, peg.541, peg.1507, peg.540